Cardiolipin Biosynthesis CL(8:0/10:0/13:0/17:0) (SMP0226217)

Organism: Homo sapiens
Category: Metabolite Pathway / Metabolic

Description
Cardiolipin (CL) is an important component of the inner mitochondrial membrane where it constitutes about 20% of the total lipid composition. It is essential for the optimal function of numerous enzymes that are involved in mitochondrial energy metabolism (Wikipedia). Cardiolipin biosynthesis occurs mainly in the mitochondria, but there also exists an alternative synthesis route for CDP-diacylglycerol that takes place in the endoplasmic reticulum. This second route may supplement this pathway. All membrane-localized enzymes are coloured dark green in the image. First, dihydroxyacetone phosphate (or glycerone phosphate) from glycolysis is used by the cytosolic enzyme glycerol-3-phosphate dehydrogenase [NAD(+)] to synthesize sn-glycerol 3-phosphate. Second, the mitochondrial outer membrane enzyme glycerol-3-phosphate acyltransferase esterifies an acyl-group to the sn-1 position of sn-glycerol 3-phosphate to form 1-acyl-sn-glycerol 3-phosphate (lysophosphatidic acid or LPA). Third, the enzyme 1-acyl-sn-glycerol-3-phosphate acyltransferase converts LPA into phosphatidic acid (PA or 1,2-diacyl-sn-glycerol 3-phosphate) by esterifying an acyl-group to the sn-2 position of the glycerol backbone. PA is then transferred to the inner mitochondrial membrane to continue cardiolipin synthesis. Fourth, magnesium-dependent phosphatidate cytidylyltransferase catalyzes the conversion of PA into CDP-diacylglycerol. Fifth, CDP-diacylglycerol--glycerol-3-phosphate 3-phosphatidyltransferase synthesizes phosphatidylglycerophosphate (PGP). Sixth, phosphatidylglycerophosphatase and protein-tyrosine phosphatase dephosphorylates PGP to form phosphatidylglycerol (PG). Last, cardiolipin synthase catalyzes the synthesis of cardiolipin by transferring a phosphatidyl group from a second CDP-diacylglycerol to PG. It requires a divalent metal cation cofactor.

Reactions among these elements
1. Dihydroxyacetone phosphate + NADH => Glycerol 3-phosphate + NAD; catalysed by Glycerol-3-phosphate dehydrogenase [NAD(+)], cytoplasmic (GPD1)
2. Octanoyl-CoA + Glycerol 3-phosphate => Coenzyme A + LysoPA(8:0/0:0); catalysed by Glycerol-3-phosphate acyltransferase (GPAM)

Proteins
Glycerol-3-phosphate dehydrogenase [NAD(+)], cytoplasmic (GPD1, P21695); 1-Acyl-sn-glycerol-3-phosphate acyltransferase epsilon (AGPAT5, Q9NUQ2); Phosphatidate cytidylyltransferase 2 (CDS2, O95674); CDP-diacylglycerol--glycerol-3-phosphate 3-phosphatidyltransferase, mitochondrial (PGS1, Q32NB8); Phosphatidylglycerophosphatase and protein-tyrosine phosphatase 1 (PTPMT1, Q8WUK0); Cardiolipin synthase (CRLS1, Q9UJA2)

Metabolites
Cytidine monophosphate; Cytidine triphosphate; Decanoyl-CoA; Dihydroxyacetone phosphate; Glycerol 3-phosphate; LysoPA(8:0/0:0); NAD; NADH; Octanoyl-CoA; PA(8:0/10:0); PG(16:0/16:0)

References
PMID 16678169, PMID 21173190, PMID 22409430, PMID 18238778, PMID 16460752, PMID 24549054, PMID 7772607, PMID 14702039, PMID 17974005